arsenate detoxification I in an organism or community that the file does not name
Subsystem of output_pathwaytools_sf301 (PaulineGHG/aucomana), a genome-scale metabolic model of an organism or community that the file does not name. It holds 3 reactions and 2 genes.

- ATP [cytosol] + an arsenite-[ArsD arsenite metallochaperone] complex [cytosol] + 4 H2O [cytosol] => ADP [cytosol] + phosphate [cytosol] + arsenous acid [extracellular] + an [ArsD arsenite metallochaperone] [cytosol] + H+ [cytosol]. arsenical pump membrane protein, encoded by SF3535.
- arsenate + glutathione + a glutaredoxin dithiol + 2 H+ => arsenous acid + a [glutaredoxin]-glutathione disulfide + H2O in the cytosol. arsenate reductase, encoded by SF3536.
- arsenous acid + 3 glutathione => arsenic triglutathione + 3 H2O in the cytosol. RXN-21019, no gene assigned.

Genes: SF3535, SF3536